BiGGr 562_16372: Cofactor and Prosthetic Group Biosynthesis
Organism: Escherichia coli (genome 562.16372)
145 reactions and 131 genes.
The model file names no subsystems; reactions are grouped by the subsystem or pathway that their identifiers have in BiGG, VMH, KEGG or MetaCyc, so a group may be only a fragment of its pathway.

reaction | equation | compartment | EC | gene rule | PMID
3,4-Dihydroxy-2-butanone-4-phosphate synthase | D-ribulose 5-phosphate(2-) => (2S)-2-hydroxy-3-oxobutyl phosphate(2-) + formate + hydron | cytosol | 4.1.99.12 | GLMKKJFH_02925 | -
5-amino-6-(5-phosphoribosylamino)uracil reductase | 5-amino-6-(5-phospho-D-ribosylamino)uracil(2-) + hydron + NADPH(4-) => 5-amino-6-(5-phosphoribitylamino)uracil(2-) + NADP(3-) | cytosol | 1.1.1.193 | GLMKKJFH_00371 | -
pyrimidine phosphatase | 5-amino-6-(5-phosphoribitylamino)uracil(2-) + H2O => 5-amino-6-(D-ribitylamino)uracil + phosphate | cytosol | 3.1.3.-, 3.1.3.104 | GLMKKJFH_00826 or GLMKKJFH_03721 | -
glutathione oxidoreductase | glutathione disulfide(2-) + hydron + NADPH(4-) <=> 2 glutathionate(1-) + NADP(3-) | cytosol | 1.8.1.7 | GLMKKJFH_03375 | -
formaldehyde glutathione ligase (spontaneous) | formaldehyde + glutathionate(1-) <=> S-(hydroxymethyl)glutathione(1-) | cytosol | 4.4.1.22 | none (spontaneous) | -
formaldehyde dehydrogenase | S-(hydroxymethyl)glutathione(1-) + NAD(1-) <=> S-formylglutathionate(1-) + hydron + NADH(2-) | cytosol | 1.1.1, 1.1.1.284 | GLMKKJFH_00319 | -
S-Formylglutathione hydralase | S-formylglutathionate(1-) + H2O => formate + glutathionate(1-) + hydron | cytosol | 3.1.2.12 | GLMKKJFH_02064 or GLMKKJFH_00318 | -
coproporphyrinogen oxidase (O2 required) | coproporphyrinogen III(4-) + 2 hydron + dioxygen => 2 CO2 + 2 H2O + protoporphyrinogen(2-) | cytosol | 1.3.3.3 | GLMKKJFH_02326 | -
protoporphyrinogen oxidase (aerobic) | 1.5 dioxygen + protoporphyrinogen(2-) => 3 H2O + protoporphyrinate | cytosol | 1.3.3.4 | GLMKKJFH_03773 | -
Ferrochelatase | iron(2+) + protoporphyrinate => 2 hydron + ferroheme b(2-) | cytosol | 4.99.1.1 | GLMKKJFH_00436 or GLMKKJFH_02321 or GLMKKJFH_01029 | -
uroporphyrinogen decarboxylase (uroporphyrinogen III) | 4 hydron + uroporphyrinogen III(8-) => 4 CO2 + coproporphyrinogen III(4-) | cytosol | 4.1.1.37 | GLMKKJFH_03925 | -
Oxygen Independent coproporphyrinogen-III oxidase | 2 (S)-S-adenosyl-L-methionine + coproporphyrinogen III(4-) => 2 CO2 + 2 5'-deoxyadenosine + 2 L-methionine + protoporphyrinogen(2-) | cytosol | 1.3.98.3, 1.3.99.22 | GLMKKJFH_03789 | -
5'-deoxyadenosine nuclosidase | 5'-deoxyadenosine + H2O => 5-deoxy-D-ribose + adenine | cytosol | - | GLMKKJFH_00156 | -
protoporphyrinogen oxidase (anaerobic) | 3 fumarate(2-) + protoporphyrinogen(2-) => protoporphyrinate + 3 succinate(2-) | cytosol | 1.3.3.4 | GLMKKJFH_03773 | -
thiamine-phosphate diphosphorylase | 4-amino-2-methyl-5-diphosphonatooxymethylpyrimidine(3-) + 4-methyl-5-(2-phosphonatooxyethyl)thiazole(2-) + hydron => diphosphate(3-) + thiamine(1+) monophosphate(2-) | cytosol | 2.5.1.3 | GLMKKJFH_03921 | -
(L-seryl)adenylate synthase | ATP(4-) + hydron + L-serine <=> diphosphate(3-) + L-seryl-AMP | cytosol | - | GLMKKJFH_00545 | -
enterochelin synthase | 3 2,3-dihydroxybenzoyl 5'-adenylate(1-) + 3 L-seryl-AMP => 6 adenosine 5'-monophosphate(2-) + enterobactin + 9 hydron | cytosol | - | GLMKKJFH_00541 | -
phosphopantothenoylcysteine decarboxylase | N-[(R)-4-phosphonatopantothenoyl]-L-cysteinate(3-) + hydron => CO2 + D-pantetheine 4'-phosphate(2-) | cytosol | 4.1.1.36 | GLMKKJFH_03528 | -
pantetheine-phosphate adenylyltransferase | ATP(4-) + hydron + D-pantetheine 4'-phosphate(2-) => 3'-dephospho-CoA(2-) + diphosphate(3-) | cytosol | 2.7.7.3 | GLMKKJFH_03523 | -
dephospho-CoA kinase | ATP(4-) + 3'-dephospho-CoA(2-) => ADP(3-) + coenzyme A(4-) + hydron | cytosol | 2.7.1.24 | GLMKKJFH_00101 | -
ThDP adenylyl transferase | ADP(3-) + hydron + thiamine(1+) diphosphate(3-) => adenosine thiamine triphosphate(2-) + phosphate | cytosol | 2.7.7 | - | -
o-succinylbenzoate-CoA ligase | ATP(4-) + coenzyme A(4-) + 2-succinatobenzoate => adenosine 5'-monophosphate(2-) + diphosphate(3-) + 4-(2-carboxyphenyl)-4-oxobutanoyl-CoA(5-) | cytosol | 6.2.1.26 | GLMKKJFH_02170 | -
1,4-dihydroxy-2-napthoyl-CoA synthase | hydron + 4-(2-carboxyphenyl)-4-oxobutanoyl-CoA(5-) => 1,4-dihydroxy-2-naphthoyl-CoA(4-) + H2O | cytosol | - | GLMKKJFH_02172 | -
1,4-dihydroxy-2-napthoyl-CoA thioesterase | 1,4-dihydroxy-2-naphthoyl-CoA(4-) + H2O => coenzyme A(4-) + 1,4-dihydroxy-2-naphthoate + hydron | cytosol | - | GLMKKJFH_01651 | -
1,4-dihydroxy-2-naphthoate octaprenyltransferase | 1,4-dihydroxy-2-naphthoate + hydron + all-trans-octaprenyl diphosphate(3-) => 2-demethylmenaquinol-8 + CO2 + diphosphate(3-) | cytosol | 2.5.1.74 | GLMKKJFH_03857 | -
S-adenosylmethione:2-demthylmenaquinole methyltransferase (menaquinone 8) | 2-demethylmenaquinol-8 + (S)-S-adenosyl-L-methionine => S-adenosyl-L-homocysteine zwitterion + hydron + menaquinol-8 | cytosol | 2.1.1.163 | GLMKKJFH_03758 | -
nicotinamide-nucleotide adenylyltransferase | ATP(4-) + hydron + NMN(-) => NAD(1-) + diphosphate(3-) | cytosol | 2.7.7.1, 2.7.7.18 | GLMKKJFH_04345 or GLMKKJFH_00602 | -
NAD kinase | ATP(4-) + NAD(1-) => ADP(3-) + hydron + NADP(3-) | cytosol | 2.7.1.23 | GLMKKJFH_02501 | -
2,3-dihydro-2,3-dihydroxybenzoate dehydrogenase | 2,3-dihydroxy-2,3-dihydrobenzoate + NAD(1-) <=> 2,3-dihydroxybenzoate + hydron + NADH(2-) | cytosol | 1.3.1.28 | GLMKKJFH_00555 | -
2,3-dihydroxybenzoate adenylate synthase | 2,3-dihydroxybenzoate + ATP(4-) + hydron => 2,3-dihydroxybenzoyl 5'-adenylate(1-) + diphosphate(3-) | cytosol | 2.7.7.58 | GLMKKJFH_00553 | -
1-deoxy-D-xylulose 5-phosphate synthase | glyceraldehyde 3-phosphate(2-) + hydron + pyruvate => CO2 + 1-deoxy-D-xylulose 5-phosphate(2-) | cytosol | 2.2.1.7 | GLMKKJFH_00377 | -
1-deoxy-D-xylulose reductoisomerase | 1-deoxy-D-xylulose 5-phosphate(2-) + hydron + NADPH(4-) => 2-C-methyl-D-erythritol 4-phosphate(2-) + NADP(3-) | cytosol | 1.1.1.267 | GLMKKJFH_00169 | -
2-C-methyl-D-erythritol 4-phosphate cytidylyltransferase | 2-C-methyl-D-erythritol 4-phosphate(2-) + CTP(4-) + hydron => 4-CDP-2-C-methyl-D-erythritol(2-) + diphosphate(3-) | cytosol | 2.7.7.60 | GLMKKJFH_02609 | -
4-(cytidine 5'-diphospho)-2-C-methyl-D-erythritol kinase | 4-CDP-2-C-methyl-D-erythritol(2-) + ATP(4-) => 4-CDP-2-C-methyl-D-erythritol 2-phosphate(4-) + ADP(3-) + hydron | cytosol | 2.7.1.148 | GLMKKJFH_01192 | -
2-C-methyl-D-erythritol 2,4-cyclodiphosphate synthase | 4-CDP-2-C-methyl-D-erythritol 2-phosphate(4-) => 2-C-methyl-D-erythritol 2,4-cyclic diphosphate(2-) + cytidine 5'-monophosphate(2-) | cytosol | 4.6.1.12 | GLMKKJFH_02608 | -
nicotinate-nucleotide diphosphorylase (carboxylating) | 2 hydron + 5-O-phosphonato-alpha-D-ribofuranosyl diphosphate(5-) + quinolinate(2-) => CO2 + nicotinate D-ribonucleotide(2-) + diphosphate(3-) | cytosol | 2.4.2.19 | GLMKKJFH_00106 | -
Nicotinate-nucleotide dimethylbenzimidazole phosphoribosyltransferase | 5,6-dimethylbenzimidazole + nicotinate D-ribonucleotide(2-) => alpha-ribazole 5'-phosphate(2-) + hydron + nicotinate | cytosol | 2.4.2.21 | GLMKKJFH_01911 | -
alpha-ribazole 5-phosphate phosphatase | alpha-ribazole 5'-phosphate(2-) + H2O => phosphate + alpha-ribazole | cytosol | 3.1.3.73 | GLMKKJFH_00601 | -
Adenosylcobalamin 5'-phosphate synthase | adenosylcobinamide guanosyl diphosphate(1-) + alpha-ribazole => cobamamide + guanosine 5'-monophosphate(2-) + hydron | cytosol | 2.7.8.26 | GLMKKJFH_01912 | -
cob(I)alamin adenosyltransferase | ATP(4-) + cob(I)alamin(1-) + hydron <=> cobamamide + triphosphate(4-) | cytosol | 2.5.1.17 | GLMKKJFH_01258 | -
Cobinamide adenyltransferase | ATP(4-) + cobinamide + hydron <=> adenosylcobinamide + triphosphate(4-) | cytosol | 2.5.1.17 | GLMKKJFH_01258 | -
Adenosyl cobinamide kinase | adenosylcobinamide + ATP(4-) => adenosylcobinamide phosphate(1-) + ADP(3-) + hydron | cytosol | 2.7.1.156 | GLMKKJFH_01913 | -
Adenosyl cobinamide phosphate guanyltransferase | adenosylcobinamide phosphate(1-) + GTP(4-) + hydron => adenosylcobinamide guanosyl diphosphate(1-) + diphosphate(3-) | cytosol | 2.7.7.62 | GLMKKJFH_01913 | -
Octaprenyl-hydroxybenzoate decarboxylase | 4-hydroxy-3-octaprenylbenzoate + hydron => 2-octaprenylphenol + CO2 | cytosol | 4.1.1.98 | GLMKKJFH_02219 | -
2-Octaprenylphenol hydroxylase (anaerobic) | 2-octaprenylphenol + 2 ATP(4-) + 3 H2O + NAD(1-) => 3-(all-trans-octaprenyl)benzene-1,2-diol + 2 ADP(3-) + 3 hydron + NADH(2-) + 2 phosphate | cytosol | - | - | -
2-octaprenyl-6-hydroxyphenol methylase | 3-(all-trans-octaprenyl)benzene-1,2-diol + (S)-S-adenosyl-L-methionine => 2-methoxy-6-(all-trans-octaprenyl)phenol + S-adenosyl-L-homocysteine zwitterion + hydron | cytosol | 2.1.1.222 | GLMKKJFH_02141 | -
2-octaprenyl-6-methoxyphenol hydroxylase (NADPH) | 2-methoxy-6-(all-trans-octaprenyl)phenol + hydron + NADPH(4-) + dioxygen => 6-methoxy-2-octaprenylhydroquinone + H2O + NADP(3-) | cytosol | - | GLMKKJFH_02766 | -
2-Octaprenyl-6-methoxy-benzoquinol methylase | 6-methoxy-2-octaprenylhydroquinone + (S)-S-adenosyl-L-methionine => 5-methoxy-2-methyl-3-octaprenylhydroquinone + S-adenosyl-L-homocysteine zwitterion + hydron | cytosol | 2.1.1.201 | GLMKKJFH_03758 | -
2-Octaprenyl-3-methyl-6-methoxy-1,4-benzoquinol hydroxylase (anaerobic) | 5-methoxy-2-methyl-3-octaprenylhydroquinone + 2 ATP(4-) + 3 H2O + NAD(1-) => 3-demethylubiquinol-8 + 2 ADP(3-) + 3 hydron + NADH(2-) + 2 phosphate | cytosol | - | - | -
3-Dimethylubiquinonol 3-methyltransferase | 3-demethylubiquinol-8 + (S)-S-adenosyl-L-methionine => S-adenosyl-L-homocysteine zwitterion + hydron + ubiquinol-8 | cytosol | 2.1.1.64 | GLMKKJFH_02141 | -
1-hydroxy-2-methyl-2-(E)-butenyl 4-diphosphate reductase (dmpp) | (2E)-4-hydroxy-3-methylbut-2-enyl diphosphate(3-) + hydron + NADH(2-) => prenyl diphosphate(3-) + H2O + NAD(1-) | cytosol | 1.17.1.2 | GLMKKJFH_00030 | -
dimethylallyltranstransferase | prenyl diphosphate(3-) + isopentenyl diphosphate(3-) => geranyl diphosphate(3-) + diphosphate(3-) | cytosol | 2.5.1.1 | GLMKKJFH_00378 | -
geranyltranstransferase | geranyl diphosphate(3-) + isopentenyl diphosphate(3-) => 2-trans,6-trans-farnesyl diphosphate(3-) + diphosphate(3-) | cytosol | 2.5.1.10 | GLMKKJFH_00378 | -
Undecaprenyl diphosphate synthase | 2-trans,6-trans-farnesyl diphosphate(3-) + 8 isopentenyl diphosphate(3-) => 8 diphosphate(3-) + ditrans,polycis-undecaprenyl diphosphate(3-) | cytosol | 2.5.1, 2.5.1.31, 2.5.1. | GLMKKJFH_00170 | -
Octaprenyl pyrophosphate synthase | 2-trans,6-trans-farnesyl diphosphate(3-) + 5 isopentenyl diphosphate(3-) => all-trans-octaprenyl diphosphate(3-) + 5 diphosphate(3-) | cytosol | 2.5.1.90 | GLMKKJFH_03066 | -
Hydroxybenzoate octaprenyltransferase | 4-hydroxybenzoate + all-trans-octaprenyl diphosphate(3-) => 4-hydroxy-3-octaprenylbenzoate + diphosphate(3-) | cytosol | 2.5.1.39 | GLMKKJFH_03971 | -
isopentenyl-diphosphate D-isomerase | isopentenyl diphosphate(3-) <=> prenyl diphosphate(3-) | cytosol | 5.3.3.2 | GLMKKJFH_02748 | -
NAD nucleosidase | H2O + NAD(1-) => ADP-D-ribose(2-) + hydron + nicotinamide | cytosol | 3.2.2.5, 3.2.2.6, 3.5.1.- | - | -
1-hydroxy-2-methyl-2-(E)-butenyl 4-diphosphate reductase (ipdp) | (2E)-4-hydroxy-3-methylbut-2-enyl diphosphate(3-) + hydron + NADH(2-) => H2O + isopentenyl diphosphate(3-) + NAD(1-) | cytosol | 1.17.1.2 | GLMKKJFH_00030 | -
Pyridoxine 5'-phosphate synthase | 1-deoxy-D-xylulose 5-phosphate(2-) + NAD(1-) + 4-(phosphonatooxy)-L-threonine(2-) => CO2 + 2 H2O + hydron + NADH(2-) + pyridoxine 5'-phosphate(2-) + phosphate | cytosol | - | GLMKKJFH_02453 and GLMKKJFH_00054 | -
diaminohydroxyphosphoribosylaminopryrimidine deaminase (25drapp) | 2,5-diamino-6-(1-D-ribosylamino)pyrimidin-4(3H)-one 5'-phosphate(2-) + H2O + hydron => 5-amino-6-(5-phospho-D-ribosylamino)uracil(2-) + ammonium | cytosol | 3.5.4.26 | GLMKKJFH_00371 | -
aspartate 1-decarboxylase | L-aspartate(1-) + hydron => beta-alanine + CO2 | cytosol | 4.1.1.11, 4.1.1.15 | GLMKKJFH_00128 | -
pantothenate synthase | beta-alanine + ATP(4-) + (R)-pantoate => adenosine 5'-monophosphate(2-) + hydron + (R)-pantothenate + diphosphate(3-) | cytosol | 6.3.2.1 | GLMKKJFH_00130 | -
Biotin sulfoxide reductase | biotinate sulfoxide(1-) + hydron + NADPH(4-) => biotinate + H2O + NADP(3-) | cytosol | 1.-.-.- | GLMKKJFH_03430 | -
NADP phosphatase | H2O + NADP(3-) => NAD(1-) + phosphate | cytosol | 3.1.3.-, 3.1.3.1, 3.1.3.2 | - | -
Erythrose 4-phosphate dehydrogenase | D-erythrose 4-phosphate(2-) + H2O + NAD(1-) <=> 4-O-phosphonato-D-erythronate(3-) + 2 hydron + NADH(2-) | cytosol | 1.2.1.72 | GLMKKJFH_02785 or GLMKKJFH_01747 or GLMKKJFH_01385 | -
Erythronate 4-phosphate (4per) dehydrogenase | 4-O-phosphonato-D-erythronate(3-) + NAD(1-) <=> hydron + NADH(2-) + (R)-3-hydroxy-2-oxo-4-(phosphonatoooxy)butanoate | cytosol | 1.1.1.290 | GLMKKJFH_02228 | -
Biotin sulfoxide reductase | biotinate sulfoxide(1-) + hydron + NADH(2-) => biotinate + H2O + NAD(1-) | cytosol | - | GLMKKJFH_03430 | -
pyridoxine 5'-phosphate oxidase (anaerboic | NAD(1-) + pyridoxine 5'-phosphate(2-) => hydron + NADH(2-) + pyridoxal 5'-phosphate(2-) | cytosol | - | - | -
flavin reductase | hydron + NADPH(4-) + riboflavin => NADP(3-) + 1,5-dihydroriboflavin | cytosol | 1.5.1.30, 1.5.1.41 | GLMKKJFH_03767 or (GLMKKJFH_02626 and GLMKKJFH_02625) | -
dihydrofolate reductase | dihydrofolate(2-) + hydron + NADPH(4-) <=> NADP(3-) + (6S)-5,6,7,8-tetrahydrofolate(2-) | cytosol | 1.5.1.3 | GLMKKJFH_01569 or GLMKKJFH_00050 | -
2-dehydropantoate 2-reductase | 2-dehydropantoate + hydron + NADPH(4-) => NADP(3-) + (R)-pantoate | cytosol | 1.1.1.169 | GLMKKJFH_00382 or GLMKKJFH_03682 | -
flavin reductase (NAD) | hydron + NADH(2-) + riboflavin => NAD(1-) + 1,5-dihydroriboflavin | cytosol | 1.5.1.36, 1.5.1.41 | GLMKKJFH_03767 | -
7-cyano-7-deazaguanine reductase | 3 hydron + 2 NADPH(4-) + 7-cyano-7-deazaguanine => 2 NADP(3-) + 7-ammoniomethyl-7-deazaguanine | cytosol | 1.7.1.13 | GLMKKJFH_04103 | -
7-deaza-7-carboxyguanine synthase | 5,6,7,8-tetrahydropterin-6-carboxylate + hydron => 7-carboxylato-7-deazaguanine + ammonium | cytosol | 4.3.99.3 | - | -
7-cyano-7-carbaguanine synthase | ATP(4-) + 7-carboxylato-7-deazaguanine + ammonium => ADP(3-) + H2O + hydron + phosphate + 7-cyano-7-deazaguanine | cytosol | 6.3.4.20 | GLMKKJFH_00406 | -
Dihydromonapterin reductase | 7,8-dihydromonapterin + hydron + NADPH(4-) => NADP(3-) + tetrahydromonapterin | cytosol | - | GLMKKJFH_01569 | -
2-succinyl-5-enolpyruvyl-6-hydroxy-3-cyclohexene-1-carboxylate synthase | 2-oxoglutarate(2-) + hydron + isochorismate(2-) => (1R,2S,5S,6S)-2-(3-carboxylatopropanoyl)-5-[(1-carboxylatovinyl)oxy]-6-hydroxycyclohex-3-ene-1-carboxylate + CO2 | cytosol | 2.2.1.9 | GLMKKJFH_02174 | -
2-succinyl-6-hydroxy-2,4-cyclohexadiene 1-carboxylate synthase | (1R,2S,5S,6S)-2-(3-carboxylatopropanoyl)-5-[(1-carboxylatovinyl)oxy]-6-hydroxycyclohex-3-ene-1-carboxylate => (1R,6R)-2-(3-carboxylatopropanoyl)-6-hydroxycyclohexa-2,4-diene-1-carboxylate + pyruvate | cytosol | 4.2.99.20 | GLMKKJFH_02173 | -
O-succinylbenzoate-CoA synthase | (1R,6R)-2-(3-carboxylatopropanoyl)-6-hydroxycyclohexa-2,4-diene-1-carboxylate => H2O + 2-succinatobenzoate | cytosol | 4.2.1.113 | GLMKKJFH_02171 | -
2-Octaprenyl-3-methyl-6-methoxy-1,4-benzoquinol hydroxylase (NADPHl) | 5-methoxy-2-methyl-3-octaprenylhydroquinone + hydron + NADPH(4-) + dioxygen => 3-demethylubiquinol-8 + H2O + NADP(3-) | cytosol | - | GLMKKJFH_00627 | -
2-Octaprenylphenol hydroxylase (NADPH) | 2-octaprenylphenol + hydron + NADPH(4-) + dioxygen => 3-(all-trans-octaprenyl)benzene-1,2-diol + H2O + NADP(3-) | cytosol | - | GLMKKJFH_02765 | -
alanine transaminase | L-alanine + pyridoxal 5'-phosphate(2-) => pyridoxamine 5'-phosphate(1-) + pyruvate | cytosol | - | GLMKKJFH_00881 or GLMKKJFH_02438 | -
pyridoxamine 5'-phosphate oxidase | H2O + dioxygen + pyridoxamine 5'-phosphate(1-) => hydrogen peroxide + ammonium + pyridoxal 5'-phosphate(2-) | cytosol | 1.4.3.5 | GLMKKJFH_01603 | -
D-alanine transaminase | D-alanine + pyridoxal 5'-phosphate(2-) => pyridoxamine 5'-phosphate(1-) + pyruvate | cytosol | - | GLMKKJFH_02438 or GLMKKJFH_00881 | -
hypothetical enyme | H2O + pyridoxamine 5'-phosphate(1-) => phosphate + pyridoxaminium(1+) | cytosol | 3.1.3.74 | - | -
Pyridoxal 5-phosphate phosphatase | H2O + pyridoxal 5'-phosphate(2-) => phosphate + pyridoxal | cytosol | 3.1.3.74 | GLMKKJFH_00408 or GLMKKJFH_03736 or GLMKKJFH_00636 | -
O-Phospho-4-hydroxy-L-threonine:2-oxoglutarate aminotransferase | L-glutamate(1-) + (R)-3-hydroxy-2-oxo-4-(phosphonatoooxy)butanoate <=> 2-oxoglutarate(2-) + 4-(phosphonatooxy)-L-threonine(2-) | cytosol | 2.6.1.52 | GLMKKJFH_00918 | -
pantothenate kinase | ATP(4-) + (R)-pantothenate => (R)-4'-phosphonatopantothenate(3-) + ADP(3-) + hydron | cytosol | 2.7.1.33 | GLMKKJFH_03902 | -
pyridoxine 5'-phosphate oxidase | dioxygen + pyridoxine 5'-phosphate(2-) => hydrogen peroxide + pyridoxal 5'-phosphate(2-) | cytosol | 1.4.3.5 | GLMKKJFH_01603 | -
Pyridoxine 5-phosphate phosphatase | H2O + pyridoxine 5'-phosphate(2-) => phosphate + pyridoxine | cytosol | 3.1.3.74 | GAP | -
pyridoxine kinase | ATP(4-) + pyridoxine => ADP(3-) + hydron + pyridoxine 5'-phosphate(2-) | cytosol | 2.7.1.35 | GLMKKJFH_02309 | -
nicotinamidase | H2O + nicotinamide => nicotinate + ammonium | cytosol | 3.5.1.19 | GLMKKJFH_01736 | -
nicotinic acid mononucleotide pyrophosphorylase | ATP(4-) + H2O + nicotinate + 5-O-phosphonato-alpha-D-ribofuranosyl diphosphate(5-) => ADP(3-) + nicotinate D-ribonucleotide(2-) + phosphate + diphosphate(3-) | cytosol | 6.3.4.21 | GLMKKJFH_00942 | -
thiazole phosphate synthesis | ATP(4-) + L-cysteine zwitterion + 1-deoxy-D-xylulose 5-phosphate(2-) + L-tyrosine => p-hydroxybenzyl alcohol + 4-methyl-5-(2-phosphonatooxyethyl)thiazole(2-) + L-alanine + adenosine 5'-monophosphate(2-) + CO2 + H2O + hydron + diphosphate(3-) | cytosol | - | GLMKKJFH_02984 | -
triphosphoribosyl-dephospho-CoA synthase | ATP(4-) + 3'-dephospho-CoA(2-) => 2'-(5-triphosphoribosyl)-3'-dephospho-CoA(6-) + adenine | cytosol | 2.4.2.52 | GLMKKJFH_00575 | -
thiamine-phosphate kinase | ATP(4-) + thiamine(1+) monophosphate(2-) => ADP(3-) + thiamine(1+) diphosphate(3-) | cytosol | 2.7.4.16 | GLMKKJFH_00374 | -
thiamin pyrophosphatase | H2O + thiamine(1+) diphosphate(3-) => hydron + phosphate + thiamine(1+) monophosphate(2-) | cytosol | 3.6.1, 3.6.1.-, 3.6.1.15 | GLMKKJFH_01141 | -
riboflavin synthase | 2 6,7-dimethyl-8-(1-D-ribityl)lumazine => 5-amino-6-(D-ribitylamino)uracil + riboflavin | cytosol | 2.5.1.9 | GLMKKJFH_01628 | -
hydroxymethylpyrimidine kinase (ATP) | 4-amino-5-hydroxymethyl-2-methylpyrimidine + ATP(4-) => 4-amino-2-methyl-5-phosphonatooxymethylpyrimidine(2-) + ADP(3-) + hydron | cytosol | 2.7.1.49 | GLMKKJFH_02014 or GLMKKJFH_02309 | -
phosphomethylpyrimidine kinase | 4-amino-2-methyl-5-phosphonatooxymethylpyrimidine(2-) + ATP(4-) => 4-amino-2-methyl-5-diphosphonatooxymethylpyrimidine(3-) + ADP(3-) | cytosol | 2.7.4.7 | GLMKKJFH_02014 | -
2-Methyl-4-amino-5-hydroxymethylpyrimidine diphosphatase | 4-amino-2-methyl-5-diphosphonatooxymethylpyrimidine(3-) + H2O => 4-amino-2-methyl-5-phosphonatooxymethylpyrimidine(2-) + hydron + phosphate | cytosol | - | GLMKKJFH_00408 or GLMKKJFH_01141 | -
isochorismate synthase | chorismate(2-) <=> isochorismate(2-) | cytosol | 5.4.4.2 | GLMKKJFH_02175 | -
isochorismatase | H2O + isochorismate(2-) => 2,3-dihydroxy-2,3-dihydrobenzoate + pyruvate | cytosol | 3.3.2.1 | GLMKKJFH_00554 | -
glutamate-1-semialdehyde aminotransferase | (S)-4-amino-5-oxopentanoic acid <=> 5-aminolevulinic acid | cytosol | 5.4.3.8 | GLMKKJFH_00151 | -
porphobilinogen synthase | 2 5-aminolevulinic acid => 2 H2O + hydron + porphobilinogen(1-) | cytosol | 4.2.1.24 | GLMKKJFH_00328 | -
hydroxymethylbilane synthase | H2O + 4 porphobilinogen(1-) => preuroporphyrinogen(8-) + 4 ammonium | cytosol | 2.5.1.61, 4.3.1.8 | GLMKKJFH_03713 | -
uroporphyrinogen-III synthase | preuroporphyrinogen(8-) => H2O + uroporphyrinogen III(8-) | cytosol | 4.2.1.75 | GLMKKJFH_03712 | -
uroporphyrinogen methyltransferase | 2 (S)-S-adenosyl-L-methionine + uroporphyrinogen III(8-) => 2 S-adenosyl-L-homocysteine zwitterion + precorrin-2(7-) + hydron | cytosol | 2.1.1.107 | GLMKKJFH_03242 | -
4-amino-4-deoxychorismate synthase | chorismate(2-) + L-glutamine => 4-amino-4-deoxychorismate(1-) + L-glutamate(1-) | cytosol | 2.6.1.85 | GLMKKJFH_01782 and GLMKKJFH_03234 | -
4-aminobenzoate synthase | 4-amino-4-deoxychorismate(1-) => 4-aminobenzoate + hydron + pyruvate | cytosol | 4.1.3.38 | GLMKKJFH_01100 or GLMKKJFH_03970 | -
dihydropteroate synthase | 4-aminobenzoate + (2-amino-4-hydroxy-7,8-dihydropteridin-6-yl)methyl diphosphate(3-) => 7,8-dihydropteroate + diphosphate(3-) | cytosol | 2.5.1.15 | GLMKKJFH_03056 | -
dihydrofolate synthase | ATP(4-) + 7,8-dihydropteroate + L-glutamate(1-) => ADP(3-) + dihydrofolate(2-) + hydron + phosphate | cytosol | 6.3.2.12, 6.3.2.17 | GLMKKJFH_02223 | -
p-aminobenzoyl-glutamate hydrolase | N-(4-aminobenzoyl)-L-glutamate + H2O <=> 4-aminobenzoate + L-glutamate(1-) | cytosol | - | GLMKKJFH_01329 and GLMKKJFH_01330 | -
gamma-glutamylcysteine synthetase | ATP(4-) + L-cysteine zwitterion + L-glutamate(1-) => ADP(3-) + L-gamma-glutamyl-L-cysteinate(1-) + hydron + phosphate | cytosol | 6.3.2.2 | GLMKKJFH_02543 | -
glutathione synthetase | ATP(4-) + L-gamma-glutamyl-L-cysteinate(1-) + glycine => ADP(3-) + glutathionate(1-) + hydron + phosphate | cytosol | 6.3.2.3 | GLMKKJFH_02802 | -
NAD synthase (nh3) | ATP(4-) + deamido-NAD(2-) + ammonium => adenosine 5'-monophosphate(2-) + hydron + NAD(1-) + diphosphate(3-) | cytosol | 6.3.1.5, 6.3.5.1 | GLMKKJFH_01708 | -
1-Deoxy-D-xylulose kinase | ATP(4-) + 1-deoxy-D-xylulose => ADP(3-) + 1-deoxy-D-xylulose 5-phosphate(2-) + hydron | cytosol | 2.7.1 | GLMKKJFH_03445 | -
3-methyl-2-oxobutanoate hydroxymethyltransferase | 3-methyl-2-oxobutanoate + H2O + (6R)-5,10-methylenetetrahydrofolate(2-) => 2-dehydropantoate + (6S)-5,6,7,8-tetrahydrofolate(2-) | cytosol | 2.1.2.11 | GLMKKJFH_00131 | -
thiamine kinase | ATP(4-) + thiamine(1+) => ADP(3-) + hydron + thiamine(1+) monophosphate(2-) | cytosol | 2.7.1.89 | GLMKKJFH_01110 | -
Chorismate pyruvate lyase | chorismate(2-) => 4-hydroxybenzoate + pyruvate | cytosol | 4.1.3.40 | GLMKKJFH_03970 or GLMKKJFH_01100 | -
L-aspartate oxidase | L-aspartate(1-) + ubiquinone-8 => hydron + iminoaspartate + ubiquinol-8 | cytosol | - | GLMKKJFH_02463 | -
quinolinate synthase | glycerone phosphate(2-) + iminoaspartate => 2 H2O + phosphate + quinolinate(2-) | cytosol | 2.5.1.72 | GLMKKJFH_00714 | -
L-aspartate oxidase | L-aspartate(1-) + fumarate(2-) => hydron + iminoaspartate + succinate(2-) | cytosol | 1.5.99 | GLMKKJFH_02463 | -
L-aspartate oxidase | L-aspartate(1-) + menaquinone-8 => hydron + iminoaspartate + menaquinol-8 | cytosol | - | GLMKKJFH_02463 | -
L-aspartate oxidase | L-aspartate(1-) + dioxygen => hydrogen peroxide + hydron + iminoaspartate | cytosol | 1.4.3.16 | GLMKKJFH_02463 | -
2,3-dihydroxybenzoylserine hydrolase | N-(2,3-dihydroxybenzoyl)-L-serinate + H2O => 2,3-dihydroxybenzoate + L-serine | cytosol | - | - | -
NMN nucleosidase | H2O + NMN(-) => hydron + nicotinamide + D-ribofuranose 5-phosphate(2-) | cytosol | 3.2.2.14 | - | -
adenosylmethionine-8-amino-7-oxononanoate transaminase | (8S)-8-amino-7-oxononanoic acid zwitterion + (S)-S-adenosyl-L-methionine <=> S-adenosyl-4-methylthio-2-oxobutanoate + (7R,8S)-7,8-diammoniononanoate | cytosol | 2.6.1.62 | GLMKKJFH_00756 | -
dethiobiotin synthase | ATP(4-) + CO2 + (7R,8S)-7,8-diammoniononanoate => ADP(3-) + (4R,5S)-dethiobiotin(1-) + 3 hydron + phosphate | cytosol | 6.3.3.3 | GLMKKJFH_00760 | -
glutathione hydralase (periplasmic) | glutathionate(1-) + H2O => L-cysteinylglycine zwitterion + L-glutamate(1-) | periplasm | 3.4.19, 3.4.19.13 | GLMKKJFH_03322 | -
Malonyl-CoA methyltransferase | (S)-S-adenosyl-L-methionine + malonyl-CoA(5-) => S-adenosyl-L-homocysteine zwitterion + malonyl-CoA methyl ester(4-) | cytosol | - | GLMKKJFH_00759 | -
tyrosine lyase | (S)-S-adenosyl-L-methionine + NADPH(4-) + L-tyrosine => p-cresol + 5'-deoxyadenosine + dehydroglycinate + hydron + L-methionine + NADP(3-) | cytosol | 4.1.99.19 | GLMKKJFH_03918 | -
carboxy-S-adenosyl-L-methionine synthase | (S)-S-adenosyl-L-methionine + prephenate(2-) => S-adenosyl-S-carboxymethyl-L-homocysteine dizwitterion + H2O + keto-phenylpyruvate | cytosol | - | GLMKKJFH_01843 | -
4-Hydroxy-L-threonine kinase | 4-hydroxy-L-threonine + ATP(4-) => ADP(3-) + hydron + 4-(phosphonatooxy)-L-threonine(2-) | cytosol | 2.7.1 | GLMKKJFH_00002 | -
nicotinamide-nucleotide amidase | H2O + NMN(-) => ammonium + nicotinate D-ribonucleotide(2-) | cytosol | 3.5.1.42 | GAP | -
GTP cyclohydrolase II (25drapp) | GTP(4-) + 3 H2O => 2,5-diamino-6-(1-D-ribosylamino)pyrimidin-4(3H)-one 5'-phosphate(2-) + formate + 2 hydron + diphosphate(3-) | cytosol | 3.5.4.25 | GLMKKJFH_01268 | -
GTP diphosphokinase | ATP(4-) + GTP(4-) => adenosine 5'-monophosphate(2-) + guanosine 3'-diphosphate 5'-triphosphate(7-) + hydron | cytosol | 2.7.6.5 | GLMKKJFH_02646 | -
guanosine 3'-diphosphate 5'-triphosphate 3'-diphosphatase | guanosine 3'-diphosphate 5'-triphosphate(7-) + H2O => GTP(4-) + diphosphate(3-) | cytosol | 3.1.7.2 | GLMKKJFH_03539 | -
GTP cyclohydrolase I | GTP(4-) + H2O => 7,8-dihydroneopterin 3'-triphosphate(4-) + formate + hydron | cytosol | 3.5.4.16 | GLMKKJFH_02063 | -
Dihydroneopterin triphosphate pyrophosphatase | 7,8-dihydroneopterin 3'-triphosphate(4-) + H2O => 7,8-dihydroneopterin 3'-phosphate(2-) + hydron + diphosphate(3-) | cytosol | 3.6.1.67 | GLMKKJFH_01838 or GLMKKJFH_00098 | -
dihydroneopterin triphosphate 2'-epimerase | 7,8-dihydroneopterin 3'-triphosphate(4-) <=> 7,8-dihydromonapterin 3-triphosphate(4-) | cytosol | 5.1.99. | GLMKKJFH_02211 | -
6-carboxy-5,6,7,8-tetrahydropterin synthase | 7,8-dihydroneopterin 3'-triphosphate(4-) + H2O => acetaldehyde + 5,6,7,8-tetrahydropterin-6-carboxylate + hydron + triphosphate(4-) | cytosol | 4.1.2.50 | GLMKKJFH_02627 | -
guanosine-3',5'-bis(diphosphate) 3'-diphosphatase | H2O + guanosine 3',5'-bis(diphosphate)(6-) => GDP(3-) + diphosphate(3-) | cytosol | 3.1.7.2 | GLMKKJFH_03539 | -
GDP diphosphokinase | ATP(4-) + GDP(3-) => adenosine 5'-monophosphate(2-) + hydron + guanosine 3',5'-bis(diphosphate)(6-) | cytosol | 2.7.6.5 | GLMKKJFH_02646 or GLMKKJFH_03539 | -

Genes: GLMKKJFH_00881, GLMKKJFH_02438, GLMKKJFH_00371, GLMKKJFH_02925, GLMKKJFH_01628, GLMKKJFH_00826, GLMKKJFH_03721, GLMKKJFH_02326, GLMKKJFH_03375, GLMKKJFH_00378, GLMKKJFH_03712, GLMKKJFH_03925, GLMKKJFH_00170, GLMKKJFH_03921, GLMKKJFH_03528, GLMKKJFH_02309, GLMKKJFH_01603, GLMKKJFH_00918, GLMKKJFH_04345, GLMKKJFH_00602, GLMKKJFH_02014, GLMKKJFH_02501, GLMKKJFH_02175, GLMKKJFH_02171, GLMKKJFH_00555, GLMKKJFH_00554, GLMKKJFH_00408, GLMKKJFH_03736, GLMKKJFH_00636, GLMKKJFH_00151, GLMKKJFH_00377, GLMKKJFH_01192, GLMKKJFH_02608, GLMKKJFH_00106, GLMKKJFH_02141, GLMKKJFH_03523, GLMKKJFH_00169, GLMKKJFH_01268, GLMKKJFH_02219, GLMKKJFH_01782, GLMKKJFH_03234, GLMKKJFH_01100, GLMKKJFH_03970, GLMKKJFH_00601, GLMKKJFH_02646, GLMKKJFH_00436, GLMKKJFH_02321, GLMKKJFH_01029, GLMKKJFH_03971, GLMKKJFH_03902, GLMKKJFH_03066, GLMKKJFH_00101, GLMKKJFH_00030, GLMKKJFH_01736, GLMKKJFH_00128, GLMKKJFH_00760, GLMKKJFH_02543, GLMKKJFH_01708, GLMKKJFH_01913, GLMKKJFH_01912, GLMKKJFH_00374, GLMKKJFH_03445, GLMKKJFH_02453, GLMKKJFH_00054, GLMKKJFH_00328, GLMKKJFH_00541, GLMKKJFH_00131, GLMKKJFH_01110, GLMKKJFH_00545, GLMKKJFH_03430, GLMKKJFH_02063, GLMKKJFH_02223, GLMKKJFH_02463, GLMKKJFH_03056, GLMKKJFH_00714, GLMKKJFH_01258, GLMKKJFH_01141, GLMKKJFH_03767, GLMKKJFH_02626, GLMKKJFH_02625, GLMKKJFH_03539, GLMKKJFH_01838, GLMKKJFH_00098, GLMKKJFH_00319, GLMKKJFH_02211, GLMKKJFH_03713, GLMKKJFH_02609, GLMKKJFH_00942, GLMKKJFH_01569, GLMKKJFH_00050, GLMKKJFH_01911, GLMKKJFH_02785, GLMKKJFH_01747, GLMKKJFH_01385, GLMKKJFH_00382, GLMKKJFH_03682, GLMKKJFH_00756, GLMKKJFH_02802, GLMKKJFH_03789, GLMKKJFH_03773, GLMKKJFH_02170, GLMKKJFH_00130, GLMKKJFH_02748, GLMKKJFH_03242, GLMKKJFH_00575, GLMKKJFH_00553, GLMKKJFH_03758, GLMKKJFH_02228, GLMKKJFH_00156, GLMKKJFH_02064, GLMKKJFH_00318, GLMKKJFH_03857, GLMKKJFH_03322, GLMKKJFH_00759, GLMKKJFH_00406, GLMKKJFH_04103, GLMKKJFH_02627, GLMKKJFH_02173, GLMKKJFH_02766, GLMKKJFH_01329, GLMKKJFH_01330, GLMKKJFH_02174, GLMKKJFH_02172, GLMKKJFH_01651, GLMKKJFH_03918, GLMKKJFH_01843, GLMKKJFH_00002, GLMKKJFH_00627, GLMKKJFH_02765, GAP, GLMKKJFH_02984